Model Exported from COBRA Toolbox (emilpaulitz/PCM): MetaCyc:homocysteine and cysteine interconversion
Organism: an organism or community that the file does not name
4 reactions.

- Homocysteine + Serine + 0.447296 prot_standard → H2O, water + Cystathionine in the chloroplast. L-serine hydro-lyase (adding homocysteine; L-cystathionine-forming) (EC 4.2.1.22), no gene assigned. Evidence and GPR from Uniprot or BRENDA
- H2O, water + Cystathionine + 0.447296 prot_standard → Homocysteine + Serine in the chloroplast. L-serine hydro-lyase (adding homocysteine; L-cystathionine-forming) (reversible) (EC 4.2.1.22), no gene assigned. Evidence and GPR from Uniprot or BRENDA
- Succinate + Cystathionine + 0.447296 prot_standard → Cysteine + O-Succinyl-L-homoserine in the chloroplast. O-succinyl-L-homoserine succinate-lyase (adding cysteine) (reversible) (EC 2.5.1.48), no gene assigned. Imported from aragem model, gpr from Uniprot
- Cysteine + O-Succinyl-L-homoserine + 0.447296 prot_standard → Succinate + Cystathionine in the chloroplast. O-succinyl-L-homoserine succinate-lyase (adding cysteine) (EC 2.5.1.48), no gene assigned. Imported from aragem model, gpr from Uniprot